Cofactor and Prosthetic Group Metabolism in an organism or community that the file does not name
Subsystem of SRR9274939.asm1 (Gibbons-Lab/2021_microbiome_course_data), a genome-scale metabolic model of an organism or community that the file does not name. It holds 18 reactions and 15 genes.
The model file names no subsystems; reactions are grouped by the subsystem or pathway that their identifiers have in BiGG, VMH, KEGG or MetaCyc, so a group may be only a fragment of its pathway.

- 4-(cytidine 5'-diphospho)-2-C-methyl-D-erythritol + ATP -> 2-phospho-4-(cytidine 5'-diphospho)-2-C-methyl-D-erythritol + ADP + H+ in the cytosol. 4-(cytidine 5'-diphospho)-2-C-methyl-D-erythritol kinase, encoded by k141_16_46.
- ATP + Dephospho-CoA -> ADP + CoA + H+ in the cytosol. Dephospho-CoA kinase, encoded by k141_45_164.
- ATP + GTP -> AMP + Guanosine 3'-diphosphate 5'-triphosphate + H+ in the cytosol. ATP:GTP 3'-diphosphotransferase (EC 2.7.6.5), encoded by k141_60_62 or k141_60_96.
- 4-Amino-5-hydroxymethyl-2-methylpyrimidine + ATP -> 4-Amino-2-methyl-5-phosphomethylpyrimidine + ADP + H+ in the cytosol. Hydroxymethylpyrimidine kinase (ATP), encoded by k141_26_213.
- ATP + H+ + Lipoate -> Lipoyl-AMP + Diphosphate in the cytosol. Lipoate-ATP adenylate transferase, encoded by k141_6_13.
- ATP + NAD+ -> ADP + NADP+ + H+ in the cytosol. NAD kinase, encoded by k141_45_115.
- ATP + Pyridoxal -> ADP + Pyridoxal 5'-phosphate + H+ in the cytosol. Pyridoxal kinase, encoded by k141_26_213.
- ATP + Riboflavin C17H20N4O6 -> ADP + FMN C17H19N4O9P + H+ in the cytosol. Riboflavin kinase, encoded by k141_27_99.
- ATP + FMN C17H19N4O9P + H+ -> FAD + Diphosphate in the cytosol. FMN adenylyltransferase, encoded by k141_27_99.
- Fe2+ + Staphyloferrin A <-> Iron bound extracellular staphyloferrin A in the extracellular space. Staphyloferrin A Mediated Iron Acquisition, encoded by k141_38_36.
- Fe2+ + Staphyloferrin B <-> Iron bound extracellular staphyloferrin B in the extracellular space. Staphyloferrin B Mediated Iron Acquisition, encoded by k141_38_36.
- Hydrogen peroxide + Reduced thioredoxin -> 2 H2O + Oxidized thioredoxin in the cytosol. Hydrogen peroxide reductase (thioredoxin) (EC 1.11.1.15, 1.11.1.16), encoded by k141_16_7 or k141_6_21 or (k141_16_7 and k141_6_21).
- ATP + L-Cysteine + 1-deoxy-D-xylulose 5-phosphate + L-Tyrosine -> 4-Hydroxy-benzyl alcohol + 4-Methyl-5-(2-phosphoethyl)-thiazole + L-Alanine + AMP + CO2 + H2O + Diphosphate + H+ in the cytosol. Thiazole phosphate synthesis, encoded by k141_60_124.
- GcvH N6-(lipoyl)lysine + Glycine + H+ -> CO2 + S-Aminomethyldihydrolipoylprotein (gcvH) in the cytosol. Glycine-cleavage complex, encoded by k141_6_17.
- S-Aminomethyldihydrolipoylprotein (gcvH) + 5,6,7,8-Tetrahydrofolate -> Dihydrolipolprotein (gcvH) + 5,10-Methylenetetrahydrofolate + Ammonium in the cytosol. Glycine cleavage complex, encoded by k141_6_17.
- Dihydrolipolprotein (gcvH) + NAD+ <-> GcvH N6-(lipoyl)lysine + H+ + NADH in the cytosol. Glycine-cleavage complex, encoded by k141_45_83 and k141_6_17.
- N-Lipoyl gcvh-L protein + NAD+ -> N-Lipoyl ADP-ribose gcvh-L protein + Nicotinamide in the cytosol. GcvH-L complex ADP ribosylation, no gene assigned.
- N-Lipoyl ADP-ribose gcvh-L protein + H2O -> ADPribose + N-Lipoyl gcvh-L protein + H+ in the cytosol. GcvH-L complex reverse ADP ribosylation, encoded by k141_56_10.

Genes: k141_16_46, k141_45_164, k141_27_99, k141_6_17, k141_45_83, k141_56_10, k141_60_62, k141_60_96, k141_26_213, k141_6_13, k141_45_115, k141_38_36, k141_16_7, k141_6_21, k141_60_124